Sulfur cycle - Methylomonas denitrificans
KEGG pathway mdn01320
Organism: Methylomonas denitrificans (Prokaryotes > Bacteria > other Gammaproteobacteria > Methylomonas)
Derived from the reference map by orthology, which does not show that the pathway is active here.
Class: Pathway map

Sulfur is one of the six most common chemical elements CHNOPS that constitute living organisms. This map shows a biogeochemical cycle of sulfur compounds and how different microorganisms are responsible for chemical transformations under different environments including atmospheric, hydrospheric and lithospheric environments. Details of chemical reactions and responsible enzymes are shown in map00920 for Sulfur metabolism. Here chemical transformations are represented by KEGG modules, including sulfur reduction from elemental sulfur to hydrogen sulfide by sulfur-reducing bacteria and archaea, sulfide oxidation from hydrogen sulfide to elemental sulfur by sulfur-oxidizing phototrophs, sulfur oxidataion from thiosulfate to sulfate by sulfur-oxidizing chemotrophs, dissimilatory sulfate reduction by sulfate-reducing bacteria and archaea, and assimilatory sulfate reduction by both prokaryotes and eukaryotes excluding animals.

## Assimilatory sulfate reduction, sulfate => H2S (module M00176, complete in this genome)
(1) Sulfate => Adenylyl sulfate. ATP + Sulfate <=> Diphosphate + Adenylyl sulfate (R00529, EC 2.7.7.4). Catalysed by sulfate adenylyltransferase subunit 1: JT25_013750; sulfate adenylyltransferase subunit 2: JT25_013765.
(2) Adenylyl sulfate => 3'-Phosphoadenylyl sulfate. ATP + Adenylyl sulfate <=> ADP + 3'-Phosphoadenylyl sulfate (R00509, EC 2.7.1.25). Catalysed by adenylylsulfate kinase: JT25_005055.
(3) 3'-Phosphoadenylyl sulfate => Sulfite. Thioredoxin + 3'-Phosphoadenylyl sulfate <=> Thioredoxin disulfide + Sulfite + Adenosine 3',5'-bisphosphate (R02021, EC 1.8.4.8). Catalysed by phosphoadenosine phosphosulfate reductase: JT25_015550.
(4) Sulfite => Hydrogen sulfide. Hydrogen sulfide + 3 NADP+ + 3 H2O <=> Sulfite + 3 NADPH + 3 H+ (R00858, EC 1.8.1.2). Catalysed by sulfite reductase (NADPH) flavoprotein alpha-component: JT25_019945; sulfite reductase (NADPH) hemoprotein beta-component: JT25_012335.

## Further reactions
* Thiosulfate => Sulfate. Thiosulfate + 5 H2O + 8 Ferricytochrome c <=> 2 Sulfate + 8 Ferrocytochrome c + 10 H+ (R10151). Catalysed by sulfur-oxidizing protein SoxY: JT25_003435, JT25_019580; sulfur-oxidizing protein SoxZ: JT25_019575.
* Hydrogen sulfide => Sulfur. Hydrogen sulfide + 2 Ferricytochrome c <=> Sulfur + 2 Ferrocytochrome c + 2 H+ (R09499, EC 1.8.2.3). Catalysed by sulfide dehydrogenase [flavocytochrome c] flavoprotein chain: JT25_000975; cytochrome subunit of sulfide dehydrogenase: JT25_000980.
* Hydrogen sulfide => L-Cysteine. O-Acetyl-L-serine + Hydrogen sulfide <=> L-Cysteine + Acetate (R00897, EC 2.5.1.47). Catalysed by cysteine synthase: JT25_016705, JT25_019510, JT25_022740, JT25_023490.

## Modules complete in this genome
* Cysteine biosynthesis, serine => cysteine (M00021)
* Assimilatory sulfate reduction, sulfate => H2S (M00176)
* Sulfide oxidation, sulfide => sulfur (M00985)
